SRR9274614.asm1 (Gibbons-Lab/2021_microbiome_course_data): Vitamins and Cofactor Biosynthesis
Organism: an organism or community that the file does not name
6 reactions and 2 genes.
The model file names no subsystems; reactions are grouped by the subsystem or pathway that their identifiers have in BiGG, VMH, KEGG or MetaCyc, so a group may be only a fragment of its pathway.

- 4-Amino-5-hydroxymethyl-2-methylpyrimidine + CTP → 4-Amino-2-methyl-5-phosphomethylpyrimidine + CDP + H+ in the cytosol. Hydroxymethylpyrimidine kinase (CTP), encoded by k141_42_181.
- 4-Amino-5-hydroxymethyl-2-methylpyrimidine + UTP → 4-Amino-2-methyl-5-phosphomethylpyrimidine + H+ + UDP in the cytosol. Hydroxymethylpyrimidine kinase (UTP), encoded by k141_42_181.
- 4-Amino-5-hydroxymethyl-2-methylpyrimidine + GTP → 4-Amino-2-methyl-5-phosphomethylpyrimidine + GDP + H+ in the cytosol. Hydroxymethylpyrimidine kinase (GTP), encoded by k141_42_181.
- D-4'-Phosphopantothenate + CTP + L-Cysteine → N-((R)-4-Phosphopantothenoyl)-L-cysteine + CDP + H+ + Phosphate in the cytosol. Phosphopantothenate-cysteine ligase (EC 6.3.2.5), encoded by k141_133_503.
- 5-amino-1-(5-phospho-D-ribosyl)imidazole → 5-hydroxybenzimidazole + Formate + Ammonium + Phosphate in the cytosol. 5-hydroxybenzimidazole synthase, no gene assigned.
- 5-hydroxybenzimidazole + 2 S-Adenosyl-L-methionine + NADPH → 2 S-Adenosyl-L-homocysteine + 5,6-Dimethylbenzimidazole + H2O + H+ + NADP+ in the cytosol. 5-hydroxybenzimidazole methyltransferase, no gene assigned.